MetaCyc:TCA cycle variation V (plant) in an organism or community that the file does not name
Subsystem of Model Exported from COBRA Toolbox (emilpaulitz/PCM), a genome-scale metabolic model of an organism or community that the file does not name. It holds 4 reactions and 15 genes.

reaction | equation | compartment | EC | gene rule | PMID
(S)-malate:NAD+ oxidoreductase | NAD+ + Malate ⇌ NADH + Oxaloacetate + H+, proton | chloroplast | 1.1.1.37 | LOC119980912 or LOC120016968 | -
acetyl-CoA:oxaloacetate C-acetyltransferase (thioester-hydrolysing) | H2O, water + [FA0705] CoA 2:0 [Acetyl coenzyme A] + Oxaloacetate → CoA + H+, proton + Citrate | chloroplast | 2.3.3.1, 2.3.3.3, 2.3.3.5, 2.3.3.16 | lcl_NC_052232.1_prot_XP_038706502.1_1024 or lcl_NC_052232.1_prot_XP_038706508.1_1025 or lcl_NC_052245.1_prot_XP_038723181.1_830 or lcl_NC_052245.1_prot_XP_038723182.1_831 | -
citrate hydro-lyase (cis-aconitate-forming) | Citrate ⇌ H2O, water + cis-Aconitate | chloroplast | 4.2.1.3 | LOC119991200 or LOC120000080 or lcl_NC_052232.1_prot_XP_038703571.1_1594 or lcl_NC_052237.1_prot_XP_038703882.1_376 or lcl_NC_052244.1_prot_XP_038720347.1_1700 or lcl_NC_052253.1_prot_XP_038693391.1_174 or lcl_NC_052253.1_prot_XP_038693392.1_175 | -
2-oxoglutarate:NAD+ 2-oxidoreductase (CoA-succinylating); | NAD+ + CoA + alpha-Ketoglutarate, 2-Oxoglutarate → NADH + CO2, carbon dioxide + H+, proton + Succinyl-CoA | chloroplast | 1.2.1.105 | lcl_NC_052244.1_prot_XP_038720503.1_2740 or lcl_NC_052245.1_prot_XP_038722288.1_1975 | -